Benzoate degradation in Lachnospira pectinoschiza (metagenomic species pangenome msp_0087)
Subsystem of Gut microbiome atlas model msp_0087, a genome-scale metabolic model of Lachnospira pectinoschiza (metagenomic species pangenome msp_0087). It holds 4 reactions.
The model file names no subsystems; reactions are grouped by the subsystem or pathway that their identifiers have in BiGG, VMH, KEGG or MetaCyc, so a group may be only a fragment of its pathway.

1. 4-hydroxybenzoate,NADPH:oxygen oxidoreductase (1-hydroxylating,, EC 1.14.13.64
   NADPH + O2 + 2 H+ + 4-Hydroxybenzoate => H2O + NADP + CO2 + Quinol  (cytosol)

2. Glutaconyl-1-CoA carboxy-lyase, EC 4.1.1.70
   H+ + Glutaconyl-1-CoA => CO2 + Crotonyl-CoA  (cytosol)

3. 4-Carboxymuconolactone carboxy-lyase, EC 4.1.1.44
   H+ + 4-Carboxymuconolactone <=> CO2 + 3-oxoadipate-enol-lactone  (cytosol)

4. rxn03864, EC 1.1.1.-
   NADH + H+ + 2-Oxocyclohexane-1-carbonyl-CoA => NAD + 2-Hydroxycyclohexane-1-carboxyl-CoA  (cytosol)